One subsystem of Mergem of iABA974 (mergem v1.1.0) (AzizBenA/iABA974_SoF1_GEM), a genome-scale metabolic model of an organism or community that the file does not name: 12 reactions and 16 genes.
The model file names no subsystems; reactions are grouped by the subsystem or pathway that their identifiers have in BiGG, VMH, KEGG or MetaCyc, so a group may be only a fragment of its pathway.

- L-Arginine [extracellular space] + ATP [cytosol] + H2O [cytosol] => ADP [cytosol] + L-Arginine [cytosol] + H+ [cytosol] + Phosphate [cytosol]. L-arginine transport via ABC system (EC 3.6.3.21), encoded by AAFOLC_05565 or AAFOLC_08160 or AAFOLC_08165 or AAFOLC_11340.
- L-Asparagine [extracellular space] + ATP [cytosol] + H2O [cytosol] => ADP [cytosol] + L-Asparagine [cytosol] + H+ [cytosol] + Phosphate [cytosol]. L-asparagine transport via ABC system (EC 3.6.3.21), encoded by AAFOLC_05565 or AAFOLC_08165 or AAFOLC_11340.
- ATP [cytosol] + Glycine [extracellular space] + H2O [cytosol] => ADP [cytosol] + Glycine [cytosol] + H+ [cytosol] + Phosphate [cytosol]. Glycine transport via ABC system (EC 3.6.3.21), encoded by AAFOLC_05565 or AAFOLC_08165 or AAFOLC_11340.
- ATP [cytosol] + H2O [cytosol] + L-Lysine [extracellular space] => ADP [cytosol] + H+ [cytosol] + L-Lysine [cytosol] + Phosphate [cytosol]. L-lysine transport via ABC system (EC 3.6.3.21), encoded by AAFOLC_05565 or AAFOLC_08165 or AAFOLC_11340.
- ATP [cytosol] + H2O [cytosol] + Sodium [extracellular space] => ADP [cytosol] + H+ [cytosol] + Sodium [cytosol] + Phosphate [cytosol]. NAabc, encoded by AAFOLC_16685 or AAFOLC_20755.
- ATP [cytosol] + H2O [cytosol] + Nitrate [extracellular space] => ADP [cytosol] + H+ [cytosol] + Nitrate [cytosol] + Phosphate [cytosol]. NO3abc (EC 3.6.3.26, 7.3.2.4), encoded by AAFOLC_01820 or AAFOLC_10020 or (AAFOLC_07305 and AAFOLC_10025).
- ATP [cytosol] + H2O [cytosol] + L-Phenylalanine [extracellular space] => ADP [cytosol] + H+ [cytosol] + L-Phenylalanine [cytosol] + Phosphate [cytosol]. PHEabc (EC 3.6.3.22, 7.4.2.2), encoded by AAFOLC_05565 or AAFOLC_08165 or AAFOLC_11340.
- ATP [cytosol] + H2O [cytosol] + Raffinose [extracellular space] => ADP [cytosol] + H+ [cytosol] + Phosphate [cytosol] + Raffinose [cytosol]. Raffinose transport via ABC system (import) (EC 3.6.3.18), encoded by AAFOLC_20365.
- ATP [cytosol] + H2O [cytosol] + L-Serine [extracellular space] => ADP [cytosol] + H+ [cytosol] + Phosphate [cytosol] + L-Serine [cytosol]. L-serine transport via ABC system (EC 3.6.3.21), encoded by AAFOLC_05565 or AAFOLC_08165 or AAFOLC_11340.
- ATP [cytosol] + H2O [cytosol] + L-Threonine [extracellular space] => ADP [cytosol] + H+ [cytosol] + Phosphate [cytosol] + L-Threonine [cytosol]. L-threonine transport via ABC system (EC 3.6.3.21), encoded by AAFOLC_05565 or AAFOLC_08165 or AAFOLC_11340 or (AAFOLC_11125 and AAFOLC_11135 and AAFOLC_11140 and AAFOLC_13235 and AAFOLC_22255).
- ATP [cytosol] + H2O [cytosol] + L-Tryptophan [extracellular space] => ADP [cytosol] + H+ [cytosol] + Phosphate [cytosol] + L-Tryptophan [cytosol]. TRPabc (EC 3.6.3.22), encoded by AAFOLC_05565 or AAFOLC_08165 or AAFOLC_11340.
- ATP [cytosol] + H2O [cytosol] + L-Tyrosine [extracellular space] => ADP [cytosol] + H+ [cytosol] + Phosphate [cytosol] + L-Tyrosine [cytosol]. TYRabc (EC 3.6.3.21, 7.4.2.13), encoded by AAFOLC_05565 or AAFOLC_08165 or AAFOLC_11340.

Genes: AAFOLC_05565, AAFOLC_08160, AAFOLC_08165, AAFOLC_11340, AAFOLC_16685, AAFOLC_20755, AAFOLC_01820, AAFOLC_10020, AAFOLC_07305, AAFOLC_10025, AAFOLC_20365, AAFOLC_11125, AAFOLC_11135, AAFOLC_11140, AAFOLC_13235, AAFOLC_22255

Subsystem: ATP-driven transport